Tryptophan metabolism in Methanoplanus petrolearius (strain DSM 11571 / OCM 486 / SEBR 4847)
Subsystem of Path2Models BMID000000141694, a genome-scale metabolic model of Methanoplanus petrolearius (strain DSM 11571 / OCM 486 / SEBR 4847). It holds 5 reactions and 3 genes.
The model assigns no subsystems; reactions are grouped by the KEGG pathway of their KEGG reaction, so a group may be only a fragment of its pathway. Arrows are two-way because the pipeline did not curate directions.

1. Acetyl-CoA:acetyl-CoA C-acetyltransferase, EC 2.3.1.16, 2.3.1.9
   CoA + acetoacetyl-CoA(4-) <-> 2 acetyl-CoA(4-)  (intracellular)
   Genes: MPET_RS02795 [Mpet_0551]

2. N-Formylanthranilate amidohydrolase, EC 3.5.1.9
   H2O + N-formylanthranilate <-> H(+) + anthranilate + formate  (intracellular)
   Genes: MPET_RS03285 [Mpet_0649]

3. N-Formyl-L-kynurenine amidohydrolase, EC 3.5.1.9
   H(+) + L-kynurenine zwitterion + formate <-> N-formyl-L-kynurenine zwitterion + H2O  (intracellular)
   Genes: MPET_RS03285 [Mpet_0649]

4. Aryl-formylamine amidohydrolase, EC 3.5.1.9
   H2O + 5-hydroxy-N-formylkynurenine <-> H(+) + 5-hydroxy-L-kynurenine + formate  (intracellular)
   Genes: MPET_RS03285 [Mpet_0649]

5. 3-Indoleacetonitrile aminohydrolase, EC 3.5.5.1
   H(+) + indole-3-acetonitrile + 2 H2O <-> H(+) + NH4(+) + indole-3-acetate  (intracellular)
   Genes: MetaCyc_GHOF_2737_MONOMER